# Cardiolipin Biosynthesis CL(13:0/i-15:0/17:0/i-24:0) (SMP0625069)

Organism: Rattus norvegicus
Category: Metabolite Pathway / Metabolic
Propagated by homology from SMP0197777

## Summary
Cardiolipin (CL) is an important component of the inner mitochondrial membrane where it constitutes about 20% of the total lipid composition. It is essential for the optimal function of numerous enzymes that are involved in mitochondrial energy metabolism (Wikipedia). Cardiolipin biosynthesis occurs mainly in the mitochondria, but there also exists an alternative synthesis route for CDP-diacylglycerol that takes place in the endoplasmic reticulum. This second route may supplement this pathway. All membrane-localized enzymes are coloured dark green in the image. First, dihydroxyacetone phosphate (or glycerone phosphate) from glycolysis is used by the cytosolic enzyme glycerol-3-phosphate dehydrogenase [NAD(+)] to synthesize sn-glycerol 3-phosphate. Second, the mitochondrial outer membrane enzyme glycerol-3-phosphate acyltransferase esterifies an acyl-group to the sn-1 position of sn-glycerol 3-phosphate to form 1-acyl-sn-glycerol 3-phosphate (lysophosphatidic acid or LPA). Third, the enzyme 1-acyl-sn-glycerol-3-phosphate acyltransferase converts LPA into phosphatidic acid (PA or 1,2-diacyl-sn-glycerol 3-phosphate) by esterifying an acyl-group to the sn-2 position of the glycerol backbone. PA is then transferred to the inner mitochondrial membrane to continue cardiolipin synthesis. Fourth, magnesium-dependent phosphatidate cytidylyltransferase catalyzes the conversion of PA into CDP-diacylglycerol. Fifth, CDP-diacylglycerol--glycerol-3-phosphate 3-phosphatidyltransferase synthesizes phosphatidylglycerophosphate (PGP). Sixth, phosphatidylglycerophosphatase and protein-tyrosine phosphatase dephosphorylates PGP to form phosphatidylglycerol (PG). Last, cardiolipin synthase catalyzes the synthesis of cardiolipin by transferring a phosphatidyl group from a second CDP-diacylglycerol to PG. It requires a divalent metal cation cofactor.

## References
PMID 15057822, PMID 22673903, PMID 15489334, PMID 15632090